Aromatic Compound degradation in an organism or community that the file does not name
Subsystem of SRR9222050.asm1 (Gibbons-Lab/2021_microbiome_course_data), a genome-scale metabolic model of an organism or community that the file does not name. It holds 5 reactions and 2 genes.
The model file names no subsystems; reactions are grouped by the subsystem or pathway that their identifiers have in BiGG, VMH, KEGG or MetaCyc, so a group may be only a fragment of its pathway.

1. Benzyl alcohol dehydrogenase, EC 1.1.1.1, 1.1.1.21, 1.1.1.90
   Benzyl alcohol + NAD+ <-> Benzaldehyde + H+ + NADH  (cytosol)
   Genes: k141_27_21

2. Benzaldehyde dehydrogenase, EC 1.2.1.28, 1.2.1.29
   Benzaldehyde + H2O + NAD+ <-> Benzoate + 2 H+ + NADH  (cytosol)

3. Benzoate CoA ligase, EC 6.2.1.25
   ATP + Benzoate + CoA + 4 H+ -> AMP + Benzoyl-CoA + Diphosphate  (cytosol)

4. Benzoylsuccinyl-CoA thiolase
   CoA + 4 H+ + O-Succinylbenzoyl-CoA <-> Benzoyl-CoA + Succinyl-CoA  (cytosol)

5. 2-[hydroxy(phenyl)methyl]-succinyl-CoA dehydrogenase
   (Hydroxymethylphenyl)succinyl-CoA + NAD+ <-> H+ + NADH + O-Succinylbenzoyl-CoA  (cytosol)
   Genes: k141_21_23

Genes: k141_27_21, k141_21_23